Pathway: DNA replication - Marinobacter sp. NP-4(2019)
KEGG pathway manp03030
Organism: Marinobacter sp. NP-4(2019) (Prokaryotes > Bacteria > other Gammaproteobacteria > Marinobacter)
Projected from a reference pathway through KEGG orthologs, so not all of it need apply to this organism.
Class: Genetic Information Processing > Replication and repair

A complex network of interacting proteins and enzymes is required for DNA replication. Generally, DNA replication follows a multistep enzymatic pathway. At the DNA replication fork, a DNA helicase (DnaB or MCM complex) precedes the DNA synthetic machinery and unwinds the duplex parental DNA in cooperation with the SSB or RPA. On the leading strand, replication occurs continuously in a 5 to 3 direction, whereas on the lagging strand, DNA replication occurs discontinuously by synthesis and joining of short Okazaki fragments. In prokaryotes, the leading strand replication apparatus consists of a DNA polymerase (pol III core), a sliding clamp (beta), and a clamp loader (gamma delta complex). The DNA primase (DnaG) is needed to form RNA primers. Normally, during replication of the lagging-strand DNA template, an RNA primer is removed either by an RNase H or by the 5 to 3 exonuclease activity of DNA pol I, and the DNA ligase joins the Okazaki fragments. In eukaryotes, three DNA polymerases (alpha, delta, and epsilon) have been identified. DNA primase forms a permanent complex with DNA polymerase alpha. PCNA and RFC function as a clamp and a clamp loader. FEN 1 and RNase H1 remove the RNA from the Okazaki fragments and DNA ligase I joins the DNA.

Genes:
* EHN06_01605: 3'-5' exonuclease [K02342; EC 2.7.7.7]
* EHN06_07925: 3'-5' exonuclease [K02342; EC 2.7.7.7]
* EHN06_08925: hypothetical protein [K02342; EC 2.7.7.7]
* EHN06_10955: DNA polymerase III subunit epsilon [K02342; EC 2.7.7.7]
* EHN06_18200: DNA polymerase III subunit epsilon [K02342; EC 2.7.7.7]
* EHN06_08000: DNA polymerase III subunit alpha [K02337; EC 2.7.7.7]
* EHN06_11355: DNA polymerase III subunit gamma/tau [K02343; EC 2.7.7.7]
* holB (EHN06_11160): DNA polymerase III subunit delta' [K02341; EC 2.7.7.7]
* holA (EHN06_14285): DNA polymerase III subunit delta [K02340; EC 2.7.7.7]
* EHN06_08265: DNA polymerase III subunit chi [K02339; EC 2.7.7.7]
* EHN06_00045: DNA polymerase III subunit beta [K02338; EC 2.7.7.7]
* dnaB (EHN06_05220): replicative DNA helicase [K02314; EC 5.6.2.3]
* EHN06_03630: DNA primase [K02316; EC 2.7.7.101]
* ssb (EHN06_04135): single-stranded DNA-binding protein [K03111]
* EHN06_10960: ribonuclease HI [K03469; EC 3.1.26.4]
* EHN06_16885: ribonuclease HI [K03469; EC 3.1.26.4]
* EHN06_07525: ribonuclease HII [K03470; EC 3.1.26.4]
* polA (EHN06_03510): DNA polymerase I [K02335; EC 2.7.7.7]
* ligA (EHN06_09455): NAD-dependent DNA ligase LigA [K01972; EC 6.5.1.2]
